312175.13 (emmamglass/PATHGENN): Citrate cycle (TCA cycle)
Organism: Leptospira interrogans serovar Bataviae
12 reactions and 16 genes.
The model file names no subsystems; reactions are grouped by the subsystem or pathway that their identifiers have in BiGG, VMH, KEGG or MetaCyc, so a group may be only a fragment of its pathway.
Identifiers like lil:LA_1897 are KEGG genes, often of other species, which seem to stand in for this genome's matching genes.

1. Complex_II, EC 1.3.5.1
   Succinate + Q <-> Fumarate + QH2  (cytosol)
   Genes: lil:LA_1897 or lil:LA_1898 or caba:SBC2_75270 or lil:LA_1896

2. Fumarate Hydratase, EC 4.2.1.2
   L-Malate <-> H2O + Fumarate  (cytosol)
   Genes: lil:LA_0185

3. Succinate Thiokinase, EC 6.2.1.5
   ATP + CoA + Succinate <-> ADP + Phosphate + Succinyl-CoA  (cytosol)
   Genes: lil:LA_1102 or lil:LA_1101

4. 2-oxoacid dehydrogenase family protein, EC 2.3.1.61
   Dihydrolipoamide-E + Succinyl-CoA <-> S-Succinyldihydrolipoamide-E + CoA  (cytosol)
   Genes: lil:LA_1222

5. 2-oxoglutarate dehydrogenase E1 component, putative / oxoglutarate decarboxylase, putative / alpha-ketoglutaric dehydrogenase, putative, EC 1.2.4.2
   3-Carboxy-1-hydroxypropyl-ThPP + Enzyme N6-(lipoyl)lysine <-> TPP + S-Succinyldihydrolipoamide-E  (cytosol)
   Genes: lil:LA_1224

6. 2-Oxoglutarate Dehydrogenase E1 Component, Putative / Oxoglutarate Decarboxylase, Putative / Alpha-Ketoglutaric Dehydrogenase, Putative, EC 1.2.4.2
   2-Oxoglutarate + TPP + H+ -> 3-Carboxy-1-hydroxypropyl-ThPP + CO2  (cytosol)
   Genes: lil:LA_1224

7. Malate Dehydrogenase (Nad), EC 1.1.1.299, 1.1.1.37
   NAD + L-Malate <-> NADH + Oxaloacetate + H+  (cytosol)
   Genes: lil:LA_2139

8. Citrate Synthase, EC 2.3.3.1, 2.3.3.16, 2.3.3.3
   H2O + Acetyl-CoA + Oxaloacetate -> CoA + H+ + Citrate  (cytosol)
   Genes: lil:LA_0671 or lil:LA_0790

9. Aconitate Hydratase, EC 4.2.1.3, 4.2.1.4
   Citrate <-> H2O + cis-Aconitate  (cytosol)
   Genes: lil:LB_327 or hyf:DTO96_101282

10. Aconitate Hydratase, Cytoplasmic, Putative / Citrate Hydro-Lyase/Aconitase, Putative, EC 4.2.1.3
   cis-Aconitate + H2O <-> Isocitrate  (cytosol)
   Genes: lil:LB_327 or hyf:DTO96_101282

11. Isocitrate:Nadp+ Oxidoreductase, EC 1.1.1.42
   NADP + Isocitrate <-> NADPH + H+ + Oxalosuccinate  (cytosol)
   Genes: lil:LA_4171 or lil:LA_4067

12. IDH (ambiguous), EC 1.1.1.42, 4.1.1.-
   Oxalosuccinate + H+ -> CO2 + 2-Oxoglutarate  (cytosol)
   Genes: lil:LA_4171 or lil:LA_4067

Genes: lil:LA_1222, lil:LB_327, hyf:DTO96_101282, lil:LA_4171, lil:LA_4067, lil:LA_1897, lil:LA_1898, caba:SBC2_75270, lil:LA_1896, lil:LA_0185, lil:LA_1102, lil:LA_1101, lil:LA_0671, lil:LA_0790, lil:LA_2139, lil:LA_1224